Lysine biosynthesis in Caulobacter crescentus (strain NA1000 / CB15N)
Subsystem of Path2Models BMID000000141270, a genome-scale metabolic model of Caulobacter crescentus (strain NA1000 / CB15N). It holds 15 reactions and 28 genes.
The model assigns no subsystems; reactions are grouped by the KEGG pathway of their KEGG reaction, so a group may be only a fragment of its pathway. Arrows are two-way because the pipeline did not curate directions.

1. ATP:L-aspartate 4-phosphotransferase, EC 2.7.2.4
   ATP + L-aspartate(1-) <=> 4-phosphonato-L-aspartic acid(2-) + ADP  (intracellular)
   Genes: CCNA_00886 or MetaCyc_CCNA_00886_MONOMER

2. L-Aspartate-4-semialdehyde:NADP+ oxidoreductase (phosphorylating), EC 1.2.1.11
   H(+) + 4-phosphonato-L-aspartic acid(2-) + NADPH <=> L-aspartate 4-semialdehyde + NADP(+) + phosphate  (intracellular)
   Genes: CCNA_00253 or CCNA_03599 or MetaCyc_CCNA_00253_MONOMER or MetaCyc_CCNA_03599_MONOMER

3. L-Homoserine:NAD+ oxidoreductase, EC 1.1.1.3
   H(+) + NADH(2-) + L-aspartate 4-semialdehyde <=> L-homoserine zwitterion + NAD(+)  (intracellular)
   Genes: CCNA_01447

4. L-homoserine:NADP+ oxidoreductase, EC 1.1.1.3
   H(+) + L-aspartate 4-semialdehyde + NADPH <=> L-homoserine zwitterion + NADP(+)  (intracellular)
   Genes: CCNA_01447 or MetaCyc_CCNA_01447_MONOMER

5. 2,3,4,5-Tetrahydrodipicolinate:NADP+ oxidoreductase, EC 1.3.1.26
   H(+) + NADPH + (S)-2,3-dihydrodipicolinate <=> (S)-2,3,4,5-tetrahydrodipicolinate(2-) + NADP(+)  (intracellular)
   Genes: CCNA_03664 or MetaCyc_CCNA_03664_MONOMER

6. 2,3,4,5-Tetrahydrodipicolinate:NAD+ oxidoreductase, EC 1.3.1.26
   H(+) + NADH(2-) + (S)-2,3-dihydrodipicolinate <=> (S)-2,3,4,5-tetrahydrodipicolinate(2-) + NAD(+)  (intracellular)
   Genes: CCNA_03664

7. Succinyl-CoA:2,3,4,5-tetrahydropyridine-2,6-dicarboxylate N-succinyltransferase, EC 2.3.1.117
   H2O + (S)-2,3,4,5-tetrahydrodipicolinate(2-) + succinyl-CoA(5-) <=> CoA + L-2-succinylamino-6-oxoheptanedioate(3-)  (intracellular)
   Genes: CCNA_00283

8. N-Succinyl-L-2,6-diaminoheptanedioate:2-oxoglutarate amino-transferase, EC 2.6.1.17
   L-2-succinylamino-6-oxoheptanedioate(3-) + L-glutamate <=> N-(3-carboxylatopropionyl)-LL-2,6-diaminopimelate(2-) + 2-oxoglutarate  (intracellular)
   Genes: CCNA_00620 or CCNA_02326 or MetaCyc_CCNA_00620_MONOMER or MetaCyc_CCNA_02326_MONOMER

9. N-Succinyl-LL-2,6-diaminoheptanedioate amidohydrolase, EC 3.5.1.18
   succinate(2-) + (2S,6S)-2,6-diaminopimelic acid dizwitterion <=> N-(3-carboxylatopropionyl)-LL-2,6-diaminopimelate(2-) + H2O  (intracellular)
   Genes: dapE or MetaCyc_CCNA_00277_MONOMER

10. L-aspartate-4-semialdehyde hydro-lyase [adding pyruvate and cyclizing; (2S,4S)-4-hydroxy-2,3,4,5-tetrahydrodipicolinate-forming], EC 4.3.3.-, 4.3.3.7
   pyruvate + L-aspartate 4-semialdehyde <=> H(+) + H2O + (4S)-4-hydroxy-2,3,4,5-tetrahydro-(2S)-dipicolinate  (intracellular)
   Genes: dapA or MetaCyc_CCNA_01253_MONOMER

11. UDP-N-acetylmuramoyl-L-alanyl-D-glutamyl-meso-2,6-diaminoheptanedioate:D-alanyl-D-alanine ligase(ADP-forming), EC 6.3.2.10, 6.3.2.15
   H(+) + UDP-N-acetylmuramoyl-L-alanyl-D-glutamyl-6-carboxy-L-lysyl-D-alanyl-D-alanine + ADP + phosphate <=> UDP-N-acetylmuramoyl-L-alanyl-D-gamma-glutamyl-meso-2,6-diaminoheptanedioate(4-) + ATP + D-alanyl-D-alanine  (intracellular)
   Genes: CCNA_02641 or MetaCyc_CCNA_02641_MONOMER

12. UDP-N-acetylmuramoyl-L-alanyl-D-glutamate:(L)-meso-2,6-diaminoheptanedioate gamma-ligase (ADP-forming), EC 6.3.2.13
   H(+) + UDP-N-acetylmuramoyl-L-alanyl-D-gamma-glutamyl-meso-2,6-diaminoheptanedioate(4-) + ADP + phosphate <=> ATP + meso-2,6-diaminopimelic acid dizwitterion + UDP-N-acetylmuramoyl-L-alanyl-D-glutamate(4-)  (intracellular)
   Genes: CCNA_02642 or MetaCyc_CCNA_02642_MONOMER

13. LL-2,6-Diaminoheptanedioate 2-epimerase, EC 5.1.1.7
   (2S,6S)-2,6-diaminopimelic acid dizwitterion <=> meso-2,6-diaminopimelic acid dizwitterion  (intracellular)
   Genes: CCNA_03800 or MetaCyc_CCNA_03800_MONOMER

14. meso-2,6-diaminoheptanedioate carboxy-lyase (L-lysine-forming), EC 4.1.1.20
   H(+) + meso-2,6-diaminopimelic acid dizwitterion <=> CO(2) + L-lysinium(1+)  (intracellular)
   Genes: CCNA_02296 or MetaCyc_CCNA_02296_MONOMER

15. 2-Hydroxybutane-1,2,4-tricarboxylate hydro-lyase, EC 4.2.1.114, 4.2.1.36, 4.2.1.79
   H2O + but-1-ene-1,2,4-tricarboxylate <=> (2R)-homocitrate  (intracellular)
   Genes: acnA

Genes: CCNA_00886, MetaCyc_CCNA_00886_MONOMER, CCNA_00253, CCNA_03599, MetaCyc_CCNA_00253_MONOMER, MetaCyc_CCNA_03599_MONOMER, CCNA_01447, MetaCyc_CCNA_01447_MONOMER, CCNA_02641, MetaCyc_CCNA_02641_MONOMER, dapA, MetaCyc_CCNA_01253_MONOMER, CCNA_03664, MetaCyc_CCNA_03664_MONOMER, CCNA_00283, CCNA_00620, CCNA_02326, MetaCyc_CCNA_00620_MONOMER, MetaCyc_CCNA_02326_MONOMER, dapE, MetaCyc_CCNA_00277_MONOMER, CCNA_03800, MetaCyc_CCNA_03800_MONOMER, CCNA_02296, MetaCyc_CCNA_02296_MONOMER, CCNA_02642, MetaCyc_CCNA_02642_MONOMER, acnA